Complex Alcohol Metabolism in an organism or community that the file does not name
Subsystem of iGint (maureencarey/paradigm), a genome-scale metabolic model of an organism or community that the file does not name. It holds 6 reactions.
The model file names no subsystems; reactions are grouped by the subsystem or pathway that their identifiers have in BiGG, VMH, KEGG or MetaCyc, so a group may be only a fragment of its pathway.

1. Aldehyde dehydrogenase  isobutyl alcohol  NAD (ALCD23xi), EC 1.1.1.1
   2 methylpropanal + H+ + NADH -> Isobutyl alcohol + NAD+  (cytoplasm)

2. Aldehyde dehydrogenase  tryptophol  NAD (ALCD26xi), EC 1.1.1.190
   H+ + Indole 3 acetaldehyde + NADH -> Indole 3 ethanol + NAD+  (cytoplasm)

3. Aldehyde dehydrogenase  2 methylbutanol  NAD (ALCD22xi), EC 1.1.1.2, 1.1.1.1
   2 methylbutyraldehyde + H+ + NADH -> 2 methyl 1 butanol + NAD+  (cytoplasm)

4. Aldehyde dehydrogenase  2 methylbutanol  NADP (ALCD22yi), EC 1.1.1.2, 1.1.1.21
   2 methylbutyraldehyde + H+ + NADPH -> 2 methyl 1 butanol + NADP+  (cytoplasm)

5. Aldehyde dehydrogenase  isoamyl alcohol  NAD (ALCD24xi), EC 1.1.1.265, 1.1.1.1
   3 Methylbutanal + H+ + NADH -> Isoamyl alcohol + NAD+  (cytoplasm)

6. Aldehyde dehydrogenase  2 phenylethanol  NAD (ALCD25xi), EC 1.1.1.90, 1.1.1.1
   H+ + NADH + Phenylacetaldehyde -> 2 phenylethanol + NAD+  (cytoplasm)